One subsystem of YK0001 (franciscozorrilla/melanie_screen_GEMs), a genome-scale metabolic model of an organism or community that the file does not name: 114 reactions and 10 genes.
The model file names no subsystems; reactions are grouped by the subsystem or pathway that their identifiers have in BiGG, VMH, KEGG or MetaCyc, so a group may be only a fragment of its pathway.

1. Acyl-(acyl carrier protein):phosphate acyltransferase (C12:0)
   Dodecanoyl-ACP (n-C12:0ACP) + H+ + Phosphate -> Acyl carrier protein + Dodecanoly-phosphate (n-C12:0)  (cytosol)
   Genes: NZ_CP059048_1_46

2. Acyl-phosphate:glycerol-3-phosphate acyltransferase (C12:0)
   Dodecanoly-phosphate (n-C12:0) + Glycerol 3-phosphate -> 1-dodecanoyl-sn-glycerol 3-phosphate + H+ + Phosphate  (cytosol)
   Genes: NZ_CP059048_1_930

3. 1-tetradecanoyl-sn-glycerol 3-phosphate O-acyltransferase (n-C12:0), EC 2.3.1.51
   1-dodecanoyl-sn-glycerol 3-phosphate + Dodecanoyl-ACP (n-C12:0ACP) -> Acyl carrier protein + 1,2-didodecanoyl-sn-glycerol 3-phosphate  (cytosol)

4. CDP-diacylglycerol synthetase (n-C12:0), EC 2.7.7.41
   CTP + H+ + 1,2-didodecanoyl-sn-glycerol 3-phosphate -> CDP-1,2-didodecanoylglycerol + Diphosphate  (cytosol)
   Genes: NZ_CP059048_1_657

5. Phosphatidylglycerol synthase (n-C12:0), EC 2.7.8.5
   CDP-1,2-didodecanoylglycerol + Glycerol 3-phosphate -> CMP + H+ + Phosphatidylglycerophosphate (didodecanoyl, n-C12:0)  (cytosol)

6. Phosphatidylglycerol phosphate phosphatase (n-C14:0), EC 3.1.3.27
   H2O + Phosphatidylglycerophosphate (didodecanoyl, n-C12:0) -> Phosphatidylglycerol (didodecanoyl, n-C12:0) + Phosphate  (cytosol)

7. Acylphosphatase (C12:0)
   Dodecanoly-phosphate (n-C12:0) + H2O -> Dodecanoate (n-C12:0) + 2 H+ + Phosphate  (cytosol)
   Genes: NZ_CP059048_1_484

8. 2-acyl-glycerophospho-ethanolamine acyltransferase (n-C12:0)
   2-Acyl-sn-glycero-3-phosphoethanolamine (n-C12:0) + ATP + Dodecanoate (n-C12:0) -> AMP + Phosphatidylethanolamine (didodecanoyl, n-C12:0) + Diphosphate  (cytosol)

9. Acyl-(acyl carrier protein):phosphate acyltransferase (C14:0)
   H+ + Myristoyl-ACP (n-C14:0ACP) + Phosphate -> Acyl carrier protein + Tetradecanoyl-phosphate (n-C14:0)  (cytosol)
   Genes: NZ_CP059048_1_46

10. Acyl-phosphate:glycerol-3-phosphate acyltransferase (C14:0)
   Glycerol 3-phosphate + Tetradecanoyl-phosphate (n-C14:0) -> 1-tetradecanoyl-sn-glycerol 3-phosphate + H+ + Phosphate  (cytosol)
   Genes: NZ_CP059048_1_930

11. 1-tetradecanoyl-sn-glycerol 3-phosphate O-acyltransferase (n-C14:0), EC 2.3.1.51
   1-tetradecanoyl-sn-glycerol 3-phosphate + Myristoyl-ACP (n-C14:0ACP) -> Acyl carrier protein + 1,2-ditetradecanoyl-sn-glycerol 3-phosphate  (cytosol)

12. CDP-diacylglycerol synthetase (n-C14:0), EC 2.7.7.41
   CTP + H+ + 1,2-ditetradecanoyl-sn-glycerol 3-phosphate -> CDP-1,2-ditetradecanoylglycerol + Diphosphate  (cytosol)
   Genes: NZ_CP059048_1_657

13. Phosphatidylglycerol synthase (n-C14:0)
   CDP-1,2-ditetradecanoylglycerol + Glycerol 3-phosphate -> CMP + H+ + Phosphatidylglycerophosphate (ditetradecanoyl, n-C14:0)  (cytosol)

14. Phosphatidylglycerol phosphate phosphatase (n-C14:0)
   H2O + Phosphatidylglycerophosphate (ditetradecanoyl, n-C14:0) -> Phosphatidylglycerol (ditetradecanoyl, n-C14:0) + Phosphate  (cytosol)

15. Acylphosphatase (C14:0)
   H2O + Tetradecanoyl-phosphate (n-C14:0) -> 2 H+ + Phosphate + Tetradecanoate (n-C14:0)  (cytosol)
   Genes: NZ_CP059048_1_484

16. 2-acyl-glycerophospho-ethanolamine acyltransferase (n-C14:0)
   2-Acyl-sn-glycero-3-phosphoethanolamine (n-C14:0) + ATP + Tetradecanoate (n-C14:0) -> AMP + Phosphatidylethanolamine (ditetradecanoyl, n-C14:0) + Diphosphate  (cytosol)

17. Acyl-(acyl carrier protein):phosphate acyltransferase (C14:1)
   H+ + Phosphate + Cis-tetradec-7-enoyl-[acyl-carrier protein] (n-C14:1) -> Acyl carrier protein + Tetradecanoyl-phosphate (n-C14:1)  (cytosol)
   Genes: NZ_CP059048_1_46

18. Acyl-phosphate:glycerol-3-phosphate acyltransferase (C14:1)
   Glycerol 3-phosphate + Tetradecanoyl-phosphate (n-C14:1) -> 1-tetradec-7-enoyl-sn-glycerol 3-phosphate + H+ + Phosphate  (cytosol)
   Genes: NZ_CP059048_1_930

19. 1-tetradec-7-enoyl-sn-glycerol 3-phosphate O-acyltransferase (n-C14:1), EC 2.3.1.51
   1-tetradec-7-enoyl-sn-glycerol 3-phosphate + Cis-tetradec-7-enoyl-[acyl-carrier protein] (n-C14:1) -> Acyl carrier protein + 1,2-ditetradec-7-enoyl-sn-glycerol 3-phosphate  (cytosol)

20. CDP-diacylglycerol synthetase (n-C14:1), EC 2.7.7.41
   CTP + H+ + 1,2-ditetradec-7-enoyl-sn-glycerol 3-phosphate -> CDP-1,2-ditetradec-7-enoylglycerol + Diphosphate  (cytosol)

21. Phosphatidylglycerol synthase (n-C14:1)
   CDP-1,2-ditetradec-7-enoylglycerol + Glycerol 3-phosphate -> CMP + H+ + Phosphatidylglycerophosphate (ditetradec-7-enoyl, n-C14:1)  (cytosol)

22. Acylphosphatase (C14:1)
   H2O + Tetradecanoyl-phosphate (n-C14:1) -> 2 H+ + Phosphate + Tetradecenoate (n-C14:1)  (cytosol)
   Genes: NZ_CP059048_1_484

23. 2-acyl-glycerophospho-ethanolamine acyltransferase (n-C14:1)
   2-Acyl-sn-glycero-3-phosphoethanolamine (n-C14:1) + ATP + Tetradecenoate (n-C14:1) -> AMP + Phosphatidylethanolamine (ditetradec-7-enoyl, n-C14:1) + Diphosphate  (cytosol)

24. 2-acyl-glycerophospho-glycerol acyltransferase (n-C14:1)
   2-Acyl-sn-glycero-3-phosphoglycerol (n-C14:1) + ATP + Tetradecenoate (n-C14:1) -> AMP + Phosphatidylglycerol (ditetradec-7-enoyl, n-C14:1) + Diphosphate  (cytosol)

25. Acyl-(acyl carrier protein):phosphate acyltransferase (C16:0)
   H+ + Palmitoyl-ACP (n-C16:0ACP) + Phosphate -> Acyl carrier protein + Hexadecanoyl-phosphate (n-C16:0)  (cytosol)
   Genes: NZ_CP059048_1_46

26. Acyl-phosphate:glycerol-3-phosphate acyltransferase (C16:0)
   Glycerol 3-phosphate + Hexadecanoyl-phosphate (n-C16:0) -> 1-hexadecanoyl-sn-glycerol 3-phosphate + H+ + Phosphate  (cytosol)
   Genes: NZ_CP059048_1_930

27. 1-hexadecanoyl-sn-glycerol 3-phosphate O-acyltransferase (n-C16:0), EC 2.3.1.51
   1-hexadecanoyl-sn-glycerol 3-phosphate + Palmitoyl-ACP (n-C16:0ACP) -> Acyl carrier protein + 1,2-dihexadecanoyl-sn-glycerol 3-phosphate  (cytosol)

28. CDP-diacylglycerol synthetase (n-C16:0), EC 2.7.7.41
   CTP + H+ + 1,2-dihexadecanoyl-sn-glycerol 3-phosphate -> CDP-1,2-dihexadecanoylglycerol + Diphosphate  (cytosol)
   Genes: NZ_CP059048_1_657

29. Phosphatidylglycerol synthase (n-C16:0), EC 2.7.8.5
   CDP-1,2-dihexadecanoylglycerol + Glycerol 3-phosphate -> CMP + H+ + Phosphatidylglycerophosphate (dihexadecanoyl, n-C16:0)  (cytosol)

30. Phosphatidate phosphatase (n-C16:0), EC 3.1.3.4
   H2O + 1,2-dihexadecanoyl-sn-glycerol 3-phosphate -> 1,2-Diacyl-sn-glycerol (dihexadecanoyl, n-C16:0) + Phosphate  (cytosol)

31. Diacylglycerol kinase (n-C16:0), EC 2.7.1.107
   1,2-Diacyl-sn-glycerol (dihexadecanoyl, n-C16:0) + ATP -> ADP + H+ + 1,2-dihexadecanoyl-sn-glycerol 3-phosphate  (cytosol)
   Genes: NZ_CP059048_1_374 or NZ_CP059048_1_987

32. Acylphosphatase (C16:0)
   H2O + Hexadecanoyl-phosphate (n-C16:0) -> 2 H+ + Hexadecanoate (n-C16:0) + Phosphate  (cytosol)
   Genes: NZ_CP059048_1_484

33. 2-acyl-glycerophospho-ethanolamine acyltransferase (n-C16:0), EC 2.3.1.40
   2-Acyl-sn-glycero-3-phosphoethanolamine (n-C16:0) + ATP + Hexadecanoate (n-C16:0) -> AMP + Phosphatidylethanolamine (dihexadecanoyl, n-C16:0) + Diphosphate  (cytosol)

34. 2-acyl-glycerophospho-glycerol acyltransferase (n-C16:0)
   2-Acyl-sn-glycero-3-phosphoglycerol (n-C16:0) + ATP + Hexadecanoate (n-C16:0) -> AMP + Phosphatidylglycerol (dihexadecanoyl, n-C16:0) + Diphosphate  (cytosol)

35. Acyl-(acyl carrier protein):phosphate acyltransferase (C16:1)
   H+ + Cis-hexadec-9-enoyl-[acyl-carrier protein] (n-C16:1) + Phosphate -> Acyl carrier protein + Hexadecanoyl-phosphate (n-C16:1)  (cytosol)
   Genes: NZ_CP059048_1_46

36. Acyl-phosphate:glycerol-3-phosphate acyltransferase (C16:1)
   Glycerol 3-phosphate + Hexadecanoyl-phosphate (n-C16:1) -> 1-hexadec-9-enoyl-sn-glycerol 3-phosphate + H+ + Phosphate  (cytosol)
   Genes: NZ_CP059048_1_930

37. 1-hexadec-7-enoyl-sn-glycerol 3-phosphate O-acyltransferase (n-C16:1), EC 2.3.1.51
   1-hexadec-9-enoyl-sn-glycerol 3-phosphate + Cis-hexadec-9-enoyl-[acyl-carrier protein] (n-C16:1) -> Acyl carrier protein + 1,2-dihexadec-9-enoyl-sn-glycerol 3-phosphate  (cytosol)

38. CDP-diacylglycerol synthetase (n-C16:1), EC 2.7.7.41
   CTP + H+ + 1,2-dihexadec-9-enoyl-sn-glycerol 3-phosphate -> CDP-1,2-dihexadec-9-enoylglycerol + Diphosphate  (cytosol)
   Genes: NZ_CP059048_1_657

39. Phosphatidylglycerol synthase (n-C16:1), EC 2.7.8.5
   CDP-1,2-dihexadec-9-enoylglycerol + Glycerol 3-phosphate -> CMP + H+ + Phosphatidylglycerophosphate (dihexadec-9-enoyl, n-C16:1)  (cytosol)

40. Phosphatidylglycerol phosphate phosphatase (n-C16:1), EC 3.1.3.27
   H2O + Phosphatidylglycerophosphate (dihexadec-9-enoyl, n-C16:1) -> Phosphatidylglycerol (dihexadec-9-enoyl, n-C16:1) + Phosphate  (cytosol)

41. Acylphosphatase (C16:1)
   H2O + Hexadecanoyl-phosphate (n-C16:1) -> 2 H+ + Hexadecenoate (n-C16:1) + Phosphate  (cytosol)
   Genes: NZ_CP059048_1_484

42. 2-acyl-glycerophospho-ethanolamine acyltransferase (n-C16:1)
   2-Acyl-sn-glycero-3-phosphoethanolamine (n-C16:1) + ATP + Hexadecenoate (n-C16:1) -> AMP + Phosphatidylethanolamine (dihexadec-9enoyl, n-C16:1) + Diphosphate  (cytosol)

43. Acyl-(acyl carrier protein):phosphate acyltransferase (C18:0)
   H+ + Octadecanoyl-ACP (n-C18:0ACP) + Phosphate -> Acyl carrier protein + Octadecanoyl-phosphate (n-C18:0)  (cytosol)
   Genes: NZ_CP059048_1_46

44. Acyl-phosphate:glycerol-3-phosphate acyltransferase (C18:0)
   Glycerol 3-phosphate + Octadecanoyl-phosphate (n-C18:0) -> 1-octadecanoyl-sn-glycerol 3-phosphate + H+ + Phosphate  (cytosol)
   Genes: NZ_CP059048_1_930

45. 1-octadecanoyl-sn-glycerol 3-phosphate O-acyltransferase (n-C18:0), EC 2.3.1.51
   1-octadecanoyl-sn-glycerol 3-phosphate + Octadecanoyl-ACP (n-C18:0ACP) -> Acyl carrier protein + 1,2-dioctadecanoyl-sn-glycerol 3-phosphate  (cytosol)

46. CDP-diacylglycerol synthetase (n-C18:0), EC 2.7.7.41
   CTP + H+ + 1,2-dioctadecanoyl-sn-glycerol 3-phosphate -> CDP-1,2-dioctadecanoylglycerol + Diphosphate  (cytosol)
   Genes: NZ_CP059048_1_657

47. Phosphatidylglycerol synthase (n-C18:0), EC 2.7.8.5
   CDP-1,2-dioctadecanoylglycerol + Glycerol 3-phosphate -> CMP + H+ + Phosphatidylglycerophosphate (dioctadecanoyl, n-C18:0)  (cytosol)

48. Phosphatidylglycerol phosphate phosphatase (n-C18:0), EC 3.1.3.27
   H2O + Phosphatidylglycerophosphate (dioctadecanoyl, n-C18:0) -> Phosphatidylglycerol (dioctadecanoyl, n-C18:0) + Phosphate  (cytosol)

49. Acylphosphatase (C18:0)
   H2O + Octadecanoyl-phosphate (n-C18:0) -> 2 H+ + Octadecanoate (n-C18:0) + Phosphate  (cytosol)
   Genes: NZ_CP059048_1_484

50. 2-acyl-glycerophospho-ethanolamine acyltransferase (n-C18:0), EC 2.3.1.40
   2-Acyl-sn-glycero-3-phosphoethanolamine (n-C18:0) + ATP + Octadecanoate (n-C18:0) -> AMP + Phosphatidylethanolamine (dioctadecanoyl, n-C18:0) + Diphosphate  (cytosol)

51. Acyl-(acyl carrier protein):phosphate acyltransferase (C18:1)
   H+ + Cis-octadec-11-enoyl-[acyl-carrier protein] (n-C18:1) + Phosphate -> Acyl carrier protein + Octadecanoyl-phosphate (n-C18:1)  (cytosol)
   Genes: NZ_CP059048_1_46

52. Acyl-phosphate:glycerol-3-phosphate acyltransferase (C18:1)
   Glycerol 3-phosphate + Octadecanoyl-phosphate (n-C18:1) -> 1-octadec-11-enoyl-sn-glycerol 3-phosphate + H+ + Phosphate  (cytosol)
   Genes: NZ_CP059048_1_930

53. 1-octadec-7-enoyl-sn-glycerol 3-phosphate O-acyltransferase (n-C18:1), EC 2.3.1.51
   1-octadec-11-enoyl-sn-glycerol 3-phosphate + Cis-octadec-11-enoyl-[acyl-carrier protein] (n-C18:1) -> Acyl carrier protein + 1,2-dioctadec-11-enoyl-sn-glycerol 3-phosphate  (cytosol)

54. CDP-diacylglycerol synthetase (n-C18:1), EC 2.7.7.41
   CTP + H+ + 1,2-dioctadec-11-enoyl-sn-glycerol 3-phosphate -> CDP-1,2-dioctadec-11-enoylglycerol + Diphosphate  (cytosol)
   Genes: NZ_CP059048_1_657

55. Phosphatidylglycerol synthase (n-C18:1), EC 2.7.8.5
   CDP-1,2-dioctadec-11-enoylglycerol + Glycerol 3-phosphate -> CMP + H+ + Phosphatidylglycerophosphate (dioctadec-11-enoyl, n-C18:1)  (cytosol)

56. Phosphatidylserine syntase (n-C18:1), EC 2.7.8.8
   CDP-1,2-dioctadec-11-enoylglycerol + L-Serine -> CMP + H+ + Phosphatidylserine (dioctadec-11-enoyl, n-C18:1)  (cytosol)

57. Phosphatidylserine decarboxylase (n-C18:1), EC 4.1.1.65
   H+ + Phosphatidylserine (dioctadec-11-enoyl, n-C18:1) -> CO2 + Phosphatidylethanolamine (dioctadec-11-enoyl, n-C18:1)  (cytosol)

58. Acylphosphatase (C18:1)
   H2O + Octadecanoyl-phosphate (n-C18:1) -> 2 H+ + Octadecenoate (n-C18:1) + Phosphate  (cytosol)
   Genes: NZ_CP059048_1_484

59. 2-acyl-glycerophospho-glycerol acyltransferase (n-C18:1)
   2-Acyl-sn-glycero-3-phosphoglycerol (n-C18:1) + ATP + Octadecenoate (n-C18:1) -> AMP + Phosphatidylglycerol (dioctadec-11-enoyl, n-C18:1) + Diphosphate  (cytosol)

60. Aldose reductase (acetol)
   Acetol + H+ + NADH -> (R)-Propane-1,2-diol + NAD+  (cytosol)

61. Diacylglycerol kinase (n-C12:0)
   1,2-Diacyl-sn-glycerol (didodecanoyl, n-C12:0) + ATP -> ADP + H+ + 1,2-didodecanoyl-sn-glycerol 3-phosphate  (cytosol)
   Genes: NZ_CP059048_1_374 or NZ_CP059048_1_987

62. Diacylglycerol kinase (n-C14:0)
   1,2-Diacyl-sn-glycerol (ditetradecanoyl, n-C14:0) + ATP -> ADP + H+ + 1,2-ditetradecanoyl-sn-glycerol 3-phosphate  (cytosol)
   Genes: NZ_CP059048_1_374 or NZ_CP059048_1_987

63. Diacylglycerol kinase (n-C14:1)
   1,2-Diacyl-sn-glycerol (ditetradec-7-enoyl, n-C14:1) + ATP -> ADP + H+ + 1,2-ditetradec-7-enoyl-sn-glycerol 3-phosphate  (cytosol)
   Genes: NZ_CP059048_1_374

64. Diacylglycerol kinase (n-C16:1)
   1,2-Diacyl-sn-glycerol (dihexadec-9-enoyl, n-C16:1) + ATP -> ADP + H+ + 1,2-dihexadec-9-enoyl-sn-glycerol 3-phosphate  (cytosol)
   Genes: NZ_CP059048_1_374 or NZ_CP059048_1_987

65. Diacylglycerol kinase (n-C18:0)
   1,2-Diacyl-sn-glycerol (dioctadecanoyl, n-C18:0) + ATP -> ADP + H+ + 1,2-dioctadecanoyl-sn-glycerol 3-phosphate  (cytosol)
   Genes: NZ_CP059048_1_374 or NZ_CP059048_1_987

66. Diacylglycerol kinase (n-C18:1)
   1,2-Diacyl-sn-glycerol (dioctadec-11-enoyl, n-C18:1) + ATP -> ADP + H+ + 1,2-dioctadec-11-enoyl-sn-glycerol 3-phosphate  (cytosol)
   Genes: NZ_CP059048_1_374 or NZ_CP059048_1_987

67. Lysophospholipase L2 (2-acylglycerophosphotidate, n-C16:0), EC 3.1.1.5
   2-hexadecanoyl-sn-glycerol 3-phosphate + H2O -> Glycerol 3-phosphate + 2 H+ + Hexadecanoate (n-C16:0)  (cytosol)

68. Glycerol-3-phosphate acyltransferase (C12:0), EC 2.3.1.15
   Dodecanoyl-ACP (n-C12:0ACP) + Glycerol 3-phosphate -> 1-dodecanoyl-sn-glycerol 3-phosphate + Acyl carrier protein  (cytosol)
   Genes: NZ_CP059048_1_46

69. Glycerol-3-phosphate acyltransferase (C14:0), EC 2.3.1.15
   Glycerol 3-phosphate + Myristoyl-ACP (n-C14:0ACP) -> 1-tetradecanoyl-sn-glycerol 3-phosphate + Acyl carrier protein  (cytosol)
   Genes: NZ_CP059048_1_46

70. Glycerol-3-phosphate acyltransferase (C16:0), EC 2.3.1.15
   Glycerol 3-phosphate + Palmitoyl-ACP (n-C16:0ACP) -> 1-hexadecanoyl-sn-glycerol 3-phosphate + Acyl carrier protein  (cytosol)
   Genes: NZ_CP059048_1_46 or NZ_CP059048_1_930

71. Glycerol-3-phosphate acyltransferase (C16:1), EC 2.3.1.15
   Glycerol 3-phosphate + Cis-hexadec-9-enoyl-[acyl-carrier protein] (n-C16:1) -> 1-hexadec-9-enoyl-sn-glycerol 3-phosphate + Acyl carrier protein  (cytosol)
   Genes: NZ_CP059048_1_46 or NZ_CP059048_1_930

72. Glycerol-3-phosphate acyltransferase (C18:0), EC 2.3.1.15
   Glycerol 3-phosphate + Octadecanoyl-ACP (n-C18:0ACP) -> 1-octadecanoyl-sn-glycerol 3-phosphate + Acyl carrier protein  (cytosol)
   Genes: NZ_CP059048_1_46 or NZ_CP059048_1_930

73. Glycerol-3-phosphate acyltransferase (C18:1), EC 2.3.1.15
   Glycerol 3-phosphate + Cis-octadec-11-enoyl-[acyl-carrier protein] (n-C18:1) -> 1-octadec-11-enoyl-sn-glycerol 3-phosphate + Acyl carrier protein  (cytosol)
   Genes: NZ_CP059048_1_46 or NZ_CP059048_1_930

74. Glycerol-3-phosphate dehydrogenase (NAD), EC 1.1.1.94
   Glycerol 3-phosphate + NAD+ <-> Dihydroxyacetone phosphate + H+ + NADH  (cytosol)
   Genes: NZ_CP059048_1_1337

75. Glycerol 3 phosphate dehydrogenase  menaquinone 7
   Glycerol 3-phosphate + Menaquinone 7 -> Dihydroxyacetone phosphate + Menaquinol 7  (cytosol)
   Genes: NZ_CP059048_1_1226

76. Lysophospholipase L2 (2-acylglycerophosphoethanolamine, n-C18:1)
   2-Acyl-sn-glycero-3-phosphoethanolamine (n-C18:1) + H2O -> Sn-Glycero-3-phosphoethanolamine + H+ + Octadecenoate (n-C18:1)  (cytosol)

77. Glycerophosphodiester phosphodiesterase (Glycerophosphoethanolamine), EC 3.1.4.46
   Sn-Glycero-3-phosphoethanolamine + H2O -> Ethanolamine + Glycerol 3-phosphate + H+  (cytosol)
   Genes: NZ_CP059048_1_2049 or NZ_CP059048_1_41

78. Lysophospholipase L2 (2-acylglycerophosphoglycerol, n-C12:0)
   2-Acyl-sn-glycero-3-phosphoglycerol (n-C12:0) + H2O -> Dodecanoate (n-C12:0) + Glycerophosphoglycerol + H+  (cytosol)

79. Glycerophosphodiester phosphodiesterase (Glycerophosphoglycerol), EC 3.1.4.46
   Glycerophosphoglycerol + H2O -> Glycerol + Glycerol 3-phosphate + H+  (cytosol)
   Genes: NZ_CP059048_1_2049 or NZ_CP059048_1_41

80. Lysophospholipase L2 (2-acylglycerophosphoglycerol, n-C14:0)
   2-Acyl-sn-glycero-3-phosphoglycerol (n-C14:0) + H2O -> Glycerophosphoglycerol + H+ + Tetradecanoate (n-C14:0)  (cytosol)

81. Lysophospholipase L2 (2-acylglycerophosphoglycerol, n-C14:1)
   2-Acyl-sn-glycero-3-phosphoglycerol (n-C14:1) + H2O -> Glycerophosphoglycerol + H+ + Tetradecenoate (n-C14:1)  (cytosol)

82. Lysophospholipase L2 (2-acylglycerophosphoglycerol, n-C16:1)
   2-Acyl-sn-glycero-3-phosphoglycerol (n-C16:1) + H2O -> Glycerophosphoglycerol + H+ + Hexadecenoate (n-C16:1)  (cytosol)

83. Lysophospholipase L2 (2-acylglycerophosphoglycerol, n-C18:0)
   2-Acyl-sn-glycero-3-phosphoglycerol (n-C18:0) + H2O -> Glycerophosphoglycerol + H+ + Octadecanoate (n-C18:0)  (cytosol)

84. Lysophospholipase L2 (2-acylglycerophosphoglycerol, n-C18:1)
   2-Acyl-sn-glycero-3-phosphoglycerol (n-C18:1) + H2O -> Glycerophosphoglycerol + H+ + Octadecenoate (n-C18:1)  (cytosol)

85. Phosphatidate phosphatase (periplasmic, n-C12:0)
   H2O + 1,2-didodecanoyl-sn-glycerol 3-phosphate -> 1,2-Diacyl-sn-glycerol (didodecanoyl, n-C12:0) + Phosphate  (periplasm)

86. Phosphatidate phosphatase (periplasmic, n-C14:0)
   H2O + 1,2-ditetradecanoyl-sn-glycerol 3-phosphate -> 1,2-Diacyl-sn-glycerol (ditetradecanoyl, n-C14:0) + Phosphate  (periplasm)

87. Phosphatidate phosphatase (periplasmic, n-C14:1)
   H2O + 1,2-ditetradec-7-enoyl-sn-glycerol 3-phosphate -> 1,2-Diacyl-sn-glycerol (ditetradec-7-enoyl, n-C14:1) + Phosphate  (periplasm)

88. Phosphatidate phosphatase (periplasmic, n-C16:1)
   H2O + 1,2-dihexadec-9-enoyl-sn-glycerol 3-phosphate -> 1,2-Diacyl-sn-glycerol (dihexadec-9-enoyl, n-C16:1) + Phosphate  (periplasm)

89. Phosphatidate phosphatase (periplasmic, n-C18:0)
   H2O + 1,2-dioctadecanoyl-sn-glycerol 3-phosphate -> 1,2-Diacyl-sn-glycerol (dioctadecanoyl, n-C18:0) + Phosphate  (periplasm)

90. Phosphatidate phosphatase (periplasmic, n-C18:1)
   H2O + 1,2-dioctadec-11-enoyl-sn-glycerol 3-phosphate -> 1,2-Diacyl-sn-glycerol (dioctadec-11-enoyl, n-C18:1) + Phosphate  (periplasm)

91. Phosphatidylglycerol phosphate phosphatase (periplasm, n-C14:0), EC 3.1.3.27
   H2O + Phosphatidylglycerophosphate (didodecanoyl, n-C12:0) -> Phosphatidylglycerol (didodecanoyl, n-C12:0) + Phosphate  (periplasm)

92. Phospholipase A1 (phosphatidylglycerol, n-C12:0) (periplasm)
   H2O + Phosphatidylglycerol (didodecanoyl, n-C12:0) -> 2-Acyl-sn-glycero-3-phosphoglycerol (n-C12:0) + Dodecanoate (n-C12:0) + H+  (periplasm)

93. Phosphatidylglycerol phosphate phosphatase (periplasm, n-C14:0)
   H2O + Phosphatidylglycerophosphate (ditetradecanoyl, n-C14:0) -> Phosphatidylglycerol (ditetradecanoyl, n-C14:0) + Phosphate  (periplasm)

94. Phospholipase A1 (phosphatidylglycerol, n-C14:0) (periplasm)
   H2O + Phosphatidylglycerol (ditetradecanoyl, n-C14:0) -> 2-Acyl-sn-glycero-3-phosphoglycerol (n-C14:0) + H+ + Tetradecanoate (n-C14:0)  (periplasm)

95. Phosphatidylglycerol phosphate phosphatase (periplasm, n-C14:1)
   H2O + Phosphatidylglycerophosphate (ditetradec-7-enoyl, n-C14:1) -> Phosphatidylglycerol (ditetradec-7-enoyl, n-C14:1) + Phosphate  (periplasm)

96. Phospholipase A1 (phosphatidylglycerol, n-C14:1) (periplasm)
   H2O + Phosphatidylglycerol (ditetradec-7-enoyl, n-C14:1) -> 2-Acyl-sn-glycero-3-phosphoglycerol (n-C14:1) + H+ + Tetradecenoate (n-C14:1)  (periplasm)

97. Phosphatidylglycerol phosphate phosphatase (periplasm, n-C16:0), EC 3.1.3.27
   H2O + Phosphatidylglycerophosphate (dihexadecanoyl, n-C16:0) -> Phosphatidylglycerol (dihexadecanoyl, n-C16:0) + Phosphate  (periplasm)

98. Phospholipase A1 (phosphatidylglycerol, n-C16:0) (periplasm)
   H2O + Phosphatidylglycerol (dihexadecanoyl, n-C16:0) -> 2-Acyl-sn-glycero-3-phosphoglycerol (n-C16:0) + H+ + Hexadecanoate (n-C16:0)  (periplasm)

99. Phospholipase A2 (phosphatidylglycerol, n-C16:0) (periplasm)
   H2O + Phosphatidylglycerol (dihexadecanoyl, n-C16:0) -> 1-Acyl-sn-glycero-3-phosphoglycerol (n-C16:0) + H+ + Hexadecanoate (n-C16:0)  (periplasm)

100. Lysophospholipase L1 (2-acylglycerophosphoglycerol, n-C16:0) (periplasm)
   1-Acyl-sn-glycero-3-phosphoglycerol (n-C16:0) + H2O -> Glycerophosphoglycerol + H+ + Hexadecanoate (n-C16:0)  (periplasm)

101. Phosphatidylglycerol phosphate phosphatase (periplasm, n-C16:1), EC 3.1.3.27
   H2O + Phosphatidylglycerophosphate (dihexadec-9-enoyl, n-C16:1) -> Phosphatidylglycerol (dihexadec-9-enoyl, n-C16:1) + Phosphate  (periplasm)

102. Phospholipase A1 (phosphatidylglycerol, n-C16:1) (periplasm)
   H2O + Phosphatidylglycerol (dihexadec-9-enoyl, n-C16:1) -> 2-Acyl-sn-glycero-3-phosphoglycerol (n-C16:1) + H+ + Hexadecenoate (n-C16:1)  (periplasm)

103. Phosphatidylglycerol phosphate phosphatase (periplasm, n-C18:0), EC 3.1.3.27
   H2O + Phosphatidylglycerophosphate (dioctadecanoyl, n-C18:0) -> Phosphatidylglycerol (dioctadecanoyl, n-C18:0) + Phosphate  (periplasm)

104. Phospholipase A1 (phosphatidylglycerol, n-C18:0) (periplasm)
   H2O + Phosphatidylglycerol (dioctadecanoyl, n-C18:0) -> 2-Acyl-sn-glycero-3-phosphoglycerol (n-C18:0) + H+ + Octadecanoate (n-C18:0)  (periplasm)

105. Phosphatidylglycerol phosphate phosphatase (periplasm, n-C18:1), EC 3.1.3.27
   H2O + Phosphatidylglycerophosphate (dioctadec-11-enoyl, n-C18:1) -> Phosphatidylglycerol (dioctadec-11-enoyl, n-C18:1) + Phosphate  (periplasm)

106. Phospholipase A1 (phosphatidylglycerol, n-C18:1) (periplasm)
   H2O + Phosphatidylglycerol (dioctadec-11-enoyl, n-C18:1) -> 2-Acyl-sn-glycero-3-phosphoglycerol (n-C18:1) + H+ + Octadecenoate (n-C18:1)  (periplasm)

107. Phospholipase A1 (phosphatidate, n-C16:0) (periplasm), EC 3.1.1.32
   H2O + 1,2-dihexadecanoyl-sn-glycerol 3-phosphate -> 2-hexadecanoyl-sn-glycerol 3-phosphate + Hexadecanoate (n-C16:0)  (periplasm)

108. Phospholipase A1 (phosphatidylethanolamine, n-C12:0) (periplasm)
   H2O + Phosphatidylethanolamine (didodecanoyl, n-C12:0) -> 2-Acyl-sn-glycero-3-phosphoethanolamine (n-C12:0) + Dodecanoate (n-C12:0) + H+  (periplasm)

109. Phospholipase A1 (phosphatidylethanolamine, n-C14:0) (periplasm)
   H2O + Phosphatidylethanolamine (ditetradecanoyl, n-C14:0) -> 2-Acyl-sn-glycero-3-phosphoethanolamine (n-C14:0) + H+ + Tetradecanoate (n-C14:0)  (periplasm)

110. Phospholipase A1 (phosphatidylethanolamine, n-C14:1) (periplasm)
   H2O + Phosphatidylethanolamine (ditetradec-7-enoyl, n-C14:1) -> 2-Acyl-sn-glycero-3-phosphoethanolamine (n-C14:1) + H+ + Tetradecenoate (n-C14:1)  (periplasm)

111. Phospholipase A1 (phosphatidylethanolamine, n-C16:0) (periplasm), EC 3.1.1.32
   H2O + Phosphatidylethanolamine (dihexadecanoyl, n-C16:0) -> 2-Acyl-sn-glycero-3-phosphoethanolamine (n-C16:0) + H+ + Hexadecanoate (n-C16:0)  (periplasm)

112. Phospholipase A1 (phosphatidylethanolamine, n-C16:1) (periplasm)
   H2O + Phosphatidylethanolamine (dihexadec-9enoyl, n-C16:1) -> 2-Acyl-sn-glycero-3-phosphoethanolamine (n-C16:1) + H+ + Hexadecenoate (n-C16:1)  (periplasm)

113. Phospholipase A1 (phosphatidylethanolamine, n-C18:0) (periplasm), EC 3.1.1.32
   H2O + Phosphatidylethanolamine (dioctadecanoyl, n-C18:0) -> 2-Acyl-sn-glycero-3-phosphoethanolamine (n-C18:0) + H+ + Octadecanoate (n-C18:0)  (periplasm)

114. Phospholipase A1 (phosphatidylethanolamine, n-C18:1) (periplasm)
   H2O + Phosphatidylethanolamine (dioctadec-11-enoyl, n-C18:1) -> 2-Acyl-sn-glycero-3-phosphoethanolamine (n-C18:1) + H+ + Octadecenoate (n-C18:1)  (periplasm)

Subsystem: Glycerophospholipid metabolism